One subsystem of AGORA2 Escherichia coli HM605, a genome-scale metabolic model of Escherichia coli HM605, version 2.01: 20 reactions and 13 genes.

1. adenosylcobinamide-phosphate synthase, EC 6.3.1.10
   adenosyl-cobyric acid + 1-Aminopropan-2-ol + ATP -> Adenosyl cobinamide + ADP + H+ + phosphate  (cytosol)
   Genes: 752789.3.238.peg
   MetaNetX MNXR81553

2. Adenosyl cobinamide kinase, EC 2.7.1.156
   Adenosyl cobinamide + ATP -> Adenosyl cobinamide phosphate + ADP + H+  (cytosol)
   Genes: ECHM_RS21010 or (WP_000951841.1 or ECHM_RS06365)
   MetaNetX MNXR81559

3. Adenosyl cobinamide phosphate guanyltransferase, EC 2.7.1.156
   Adenosyl cobinamide phosphate + GTP + H+ -> Adenosine-GDP-cobinamide + Diphosphate  (cytosol)
   Genes: 752789.3.4228_35.peg
   MetaNetX MNXR356

4. Adenosylcobalamin 5-phosphate synthase, EC 3.1.3.73
   Adenosine-GDP-cobinamide + N1-(alpha-D-ribosyl)-5,6-dimethylbenzimidazole -> Adenosylcobalamin + GMP + H+  (cytosol)
   Genes: 752789.3.4229_37.peg
   MetaNetX MNXR81563

5. cob(I)alamin adenosyltransferase, EC 2.5.1.17
   ATP + Cob(I)alamin + H+ <-> Adenosylcobalamin + triphosphate(5-)  (cytosol)
   MetaNetX MNXR81874

6. Cobinamide adenyltransferase, EC 2.5.1.17
   ATP + Cobinamide + H+ <-> Adenosyl cobinamide + triphosphate(5-)  (cytosol)
   Genes: ECHM_RS24220
   MetaNetX MNXR81868

7. Adenosyl cobinamide kinase (GTP), EC 2.7.1.156
   Adenosyl cobinamide + GTP -> Adenosyl cobinamide phosphate + GDP + H+  (cytosol)
   Genes: ECHM_RS21010 or (ECHM_RS06365 or WP_000951841.1)
   MetaNetX MNXR85460

8. adenosylcobinamide-phosphate synthase, EC 6.3.1.10
   adenosyl-cobyric acid + D-1-Aminopropan-2-ol O-phosphate + ATP -> Adenosyl cobinamide phosphate + ADP + H+ + phosphate  (cytosol)
   Genes: 752789.3.238.peg
   MetaNetX MNXR469

9. precorrin-4 C11-methyltransferase, EC 2.1.1.133
   S-Adenosyl-L-methionine + cobalt-precorrin 4 -> S-Adenosyl-L-homocysteine + cobalt-precorrin 5 + H+  (cytosol)
   MetaNetX MNXR68568

10. S adenosyl L methionine precorrin 1 C methyltransferase
   S-Adenosyl-L-methionine + Precorrin 1 <-> S-Adenosyl-L-homocysteine + dihydrosirohydrochlorin  (cytosol)
   Genes: ECHM_RS13125
   MetaNetX MNXR6043

11. S adenosyl L methionine uroporphyrinogen III C methyltransferase
   S-Adenosyl-L-methionine + Uroporphyrinogen III <-> S-Adenosyl-L-homocysteine + H+ + Precorrin 1  (cytosol)
   Genes: ECHM_RS13125
   MetaNetX MNXR5475

12. sirohydrochlorin dehydrogenase (NAD), EC 1.3.1.76, 2.1.1.107
   dihydrosirohydrochlorin + NAD+ -> H+ + NADH + sirohydrochlorin  (cytosol)
   Genes: 752789.3.2611_1.peg or 752789.3.2611_1.peg
   MetaNetX MNXR69898

13. sirohydrochlorin ferrochelatase, EC 2.1.1.107, 1.3.1.76, 4.99.1.4
   Fe2+ + sirohydrochlorin -> 3 H+ + Siroheme  (cytosol)
   Genes: ECHM_RS13125
   MetaNetX MNXR69900

14. precorrin-5 C1-methyltransferase, EC 2.1.1.-
   S-Adenosyl-L-methionine + cobalt-precorrin 5 + H2O -> Acetaldehyde + S-Adenosyl-L-homocysteine + cobalt-precorrin 6 + H+  (cytosol)
   MetaNetX MNXR68569

15. Oxygen Independent coproporphyrinogen-III oxidase, EC 1.3.99.22
   2 S-Adenosyl-L-methionine + Coproporphyrinogen III -> 2 CO2 + 2 5-Deoxyadenosine + 2 L-methionine + Protoporphyrinogen IX  (cytosol)
   Genes: ECHM_RS10455
   MetaNetX MNXR1273

16. protoporphyrinogen oxidase (anaerobic), EC 1.3.3.4
   3 Fumarate + Protoporphyrinogen IX -> Protoporphyrin + 3 Succinate  (cytosol)
   Genes: ECHM_RS10520
   MetaNetX MNXR69778

17. cob(II)yrinic acid a,c-diamide reductase, EC 1.16.8.1
   2 Cob(II)yrinate a,c diamide + NADH -> 2 Cob(I)yrinate a,c diamide + H+ + NAD+  (cytosol)
   MetaNetX MNXR71302

18. cob(I)yrinic acid a,c-diamide adenosyltransferase, EC 2.5.1.17
   ATP + Cob(I)yrinate a,c diamide + H+ -> Adenosyl cobyrinate diamide + triphosphate(5-)  (cytosol)
   Genes: 752789.3.4889_31.peg
   MetaNetX MNXR82082

19. L threonine kinase, EC 2.7.1.177
   ATP + L-threonine -> ADP + H+ + L-Threonine O-3-phosphate  (cytosol)
   MetaNetX MNXR27465

20. alpha-ribazole 5-phosphate phosphatase, EC 3.1.3.-
   N1-(5-Phospho-alpha-D-ribosyl)-5,6-dimethylbenzimidazole + H2O -> phosphate + N1-(alpha-D-ribosyl)-5,6-dimethylbenzimidazole  (cytosol)
   Genes: ECHM_RS03665
   MetaNetX MNXR4671

Genes: 752789.3.4228_35.peg, 752789.3.238.peg, ECHM_RS21010, WP_000951841.1, ECHM_RS06365, 752789.3.4229_37.peg, ECHM_RS24220, ECHM_RS10455, 752789.3.4889_31.peg, ECHM_RS13125, ECHM_RS10520, ECHM_RS03665, 752789.3.2611_1.peg

Subsystem: Vitamin B12 metabolism